Glyoxylate Metabolism in an organism or community that the file does not name
Subsystem of SRR9275334.asm1 (Gibbons-Lab/2021_microbiome_course_data), a genome-scale metabolic model of an organism or community that the file does not name. It holds 4 reactions and 3 genes.
The model file names no subsystems; reactions are grouped by the subsystem or pathway that their identifiers have in BiGG, VMH, KEGG or MetaCyc, so a group may be only a fragment of its pathway.

1. Dehydroglycine Hydratase (DHGLYH)
   Dehydroglycine + H2O + H+ -> Glyoxylate + Ammonium  (cytosol)
   Genes: none (spontaneous)

2. Glycolate dehydrogenase (NAD) (GLYCLTDx), EC 1.1.1.26, 1.1.1.29, 1.1.1.79
   Glyoxylate + H+ + NADH -> Glycolate + NAD+  (cytosol)
   Genes: k141_17_2 or k141_28_131

3. Glycolate dehydrogenase (NADP) (GLYCLTDy), EC 1.1.1.79
   Glyoxylate + H+ + NADPH -> Glycolate + NADP+  (cytosol)
   Genes: k141_17_2

4. Glycerate kinase (GLYCK), EC 2.7.1.31
   ATP + (R)-Glycerate -> 3-Phospho-D-glycerate + ADP + H+  (cytosol)
   Genes: k141_39_90

Genes: k141_39_90, k141_17_2, k141_28_131